One subsystem of AGORA 1.03 Bacteroides fragilis 638R, a genome-scale metabolic model of Bacteroides fragilis 638R: 121 reactions and 56 genes.

1. 2-Oxobutanoate transport via proton symport, reversible
   2-Oxobutanoate [extracellular space] + H+ [extracellular space] <-> 2-Oxobutanoate [cytosol] + H+ [cytosol]

2. N-acetylgalactosamine reversible transport via proton symport
   N-acetyl-D-galactosamine [extracellular space] + H+ [extracellular space] <-> N-acetyl-D-galactosamine [cytosol] + H+ [cytosol]

3. acgam[c] transport via proton symport
   N-acetyl-D-glucosamine [extracellular space] + H+ [extracellular space] <-> N-acetyl-D-glucosamine [cytosol] + H+ [cytosol]

4. N-acetylneuraminic acid uptake via ABC transporter
   N-acetylneuraminate [extracellular space] + ATP [cytosol] + H2O [cytosol] -> N-acetylneuraminate [cytosol] + ADP [cytosol] + H+ [cytosol] + phosphate [cytosol]

5. Acetate Reversible Transport via Proton Symport
   acetate [extracellular space] + H+ [extracellular space] <-> acetate [cytosol] + H+ [cytosol]

6. Adenosine Transport Cnt3
   Adenosine [extracellular space] + H+ [extracellular space] <-> Adenosine [cytosol] + H+ [cytosol]
   Genes: 862962.26.peg.1026

7. Adenosylcobalamin transport via ABC system
   Adenosylcobalamin [extracellular space] + ATP [cytosol] + H2O [cytosol] -> Adenosylcobalamin [cytosol] + ADP [cytosol] + H+ [cytosol] + phosphate [cytosol]
   Genes: 862962.26.peg.2351 and 862962.26.peg.2350

8. L-arabinose transport via ABC system, EC 3.6.3.17
   L-arabinose [extracellular space] + ATP [cytosol] + H2O [cytosol] -> ADP [cytosol] + L-arabinose [cytosol] + H+ [cytosol] + phosphate [cytosol]

9. L-arabinose transport via proton symport
   L-arabinose [extracellular space] + H+ [extracellular space] <-> L-arabinose [cytosol] + H+ [cytosol]
   Genes: 862962.26.peg.4690

10. arsenobetaine transport in via ABC system
   Arsenobetaine [extracellular space] + ATP [cytosol] + H2O [cytosol] -> ADP [cytosol] + Arsenobetaine [cytosol] + H+ [cytosol] + phosphate [cytosol]
   Genes: 862962.26.peg.3304 and 862962.26.peg.3306 and 862962.26.peg.3305

11. L-asparagine reversible transport via proton symport
   L-asparagine [extracellular space] + H+ [extracellular space] <-> L-asparagine [cytosol] + H+ [cytosol]

12. Bile acid transport, cholate
   Cholate [extracellular space] + H+ [extracellular space] <-> Cholate [cytosol] + H+ [cytosol]

13. Bile acid transport, 7-Dehydrocholate
   3alpha,12alpha-Dihydroxy-7-oxo-5beta-cholanate [extracellular space] + H+ [extracellular space] <-> 3alpha,12alpha-Dihydroxy-7-oxo-5beta-cholanate [cytosol] + H+ [cytosol]

14. Calcium transport via proton antiport, irreversible
   calcium(2+) [extracellular space] + H+ [cytosol] -> calcium(2+) [cytosol] + H+ [extracellular space]

15. Cob(1)alamin transport via ABC system, EC 3.6.3.33
   ATP [cytosol] + Cob(I)alamin [extracellular space] + H2O [cytosol] -> ADP [cytosol] + Cob(I)alamin [cytosol] + H+ [cytosol] + phosphate [cytosol]
   Genes: 862962.26.peg.2567 and 862962.26.peg.2351 and 862962.26.peg.2350

16. Cob(II)alamin transport via ABC system
   ATP [cytosol] + Cob(II)alamin [extracellular space] + H2O [cytosol] -> ADP [cytosol] + Cob(II)alamin [cytosol] + H+ [cytosol] + phosphate [cytosol]
   Genes: 862962.26.peg.2351 and 862962.26.peg.2350

17. cadmium transport out via ABC system, EC 3.6.3.3, 3.6.3.46
   ATP [cytosol] + Cadmium [cytosol] + H2O [cytosol] -> ADP [cytosol] + Cadmium [extracellular space] + H+ [cytosol] + phosphate [cytosol]
   Genes: 862962.26.peg.2190 or 862962.26.peg.1312

18. cadmium transport out via antiport, reversible
   Cadmium [cytosol] + H+ [extracellular space] + potassium [extracellular space] <-> Cadmium [extracellular space] + H+ [cytosol] + potassium [cytosol]
   Genes: 862962.26.peg.2789

19. potassium transport via uniport reversible (facilitated diffusion)
   potassium [extracellular space] <-> potassium [cytosol]
   Genes: 862962.26.peg.631

20. potassium proton antiporter irreversible
   H+ [extracellular space] + potassium [cytosol] -> H+ [cytosol] + potassium [extracellular space]
   Genes: (862962.26.peg.872 or 862962.26.peg.3022 or 862962.26.peg.1276) or (862962.26.peg.1277 or 862962.26.peg.873)

21. H+/K+ Gastric/Non-Gastric P-ATPase And ABC ATPase, EC 3.6.3.10, 3.6.3.12
   ATP [cytosol] + H2O [cytosol] + potassium [extracellular space] -> ADP [cytosol] + H+ [extracellular space] + potassium [cytosol] + phosphate [cytosol]
   Genes: 862962.26.peg.591 or 862962.26.peg.593 or 862962.26.peg.592

22. Zinc transport out via antiport
   H+ [extracellular space] + potassium [extracellular space] + Zinc [cytosol] <-> H+ [cytosol] + potassium [cytosol] + Zinc [extracellular space]
   Genes: 862962.26.peg.2789

23. zinc transport via ABC system, EC 3.6.3.5
   ATP [cytosol] + H2O [cytosol] + Zinc [extracellular space] -> ADP [cytosol] + H+ [cytosol] + phosphate [cytosol] + Zinc [cytosol]
   Genes: 862962.26.peg.77 and 862962.26.peg.78 and 862962.26.peg.721

24. Cys-Gly Transport in via Proton Symport
   L-cysteinylglycine [extracellular space] + 2 H+ [extracellular space] -> L-cysteinylglycine [cytosol] + 2 H+ [cytosol]

25. Chitobiose transport via ABC system
   ATP [cytosol] + N,N-diacetylchitobiose [extracellular space] + H2O [cytosol] -> ADP [cytosol] + N,N-diacetylchitobiose [cytosol] + H+ [cytosol] + phosphate [cytosol]

26. CO2 Transporter via Diffusion
   CO2 [extracellular space] <-> CO2 [cytosol]

27. cobalt transport in/out via permease (no H+)
   Co2+ [cytosol] <-> Co2+ [extracellular space]
   Genes: 862962.26.peg.294 or 862962.26.peg.1299

28. chromate transport out via proton antiport
   chromate [cytosol] + H+ [extracellular space] <-> chromate [extracellular space] + H+ [cytosol]
   Genes: 862962.26.peg.3287 or 862962.26.peg.3286

29. Crotono-betaine ABC transport
   ATP [cytosol] + crotonobetaine [extracellular space] + H2O [cytosol] -> ADP [cytosol] + crotonobetaine [cytosol] + H+ [cytosol] + phosphate [cytosol]
   Genes: 862962.26.peg.3304 and 862962.26.peg.3306 and 862962.26.peg.3305

30. Cytidine Transport in via Proton Symport, Reversible
   Cytidine [extracellular space] + H+ [extracellular space] <-> Cytidine [cytosol] + H+ [cytosol]
   Genes: 862962.26.peg.1026

31. deoxyadenosine transport in via proton symport reversible
   2-deoxyadenosine [extracellular space] + H+ [extracellular space] <-> 2-deoxyadenosine [cytosol] + H+ [cytosol]
   Genes: 862962.26.peg.1026

32. deoxycytidine transport in via proton symport reversible
   Deoxycytidine [extracellular space] + H+ [extracellular space] <-> Deoxycytidine [cytosol] + H+ [cytosol]
   Genes: 862962.26.peg.1026

33. Fatty acid (dodecanoate) transport via facilitated irreversible diffusion
   laurate [extracellular space] <-> laurate [cytosol]

34. deoxyguanosine transport in via proton symport
   Deoxyguanosine [extracellular space] + H+ [extracellular space] -> Deoxyguanosine [cytosol] + H+ [cytosol]
   Genes: 862962.26.peg.1026

35. deoxyinosine transport in via proton symport
   Deoxyinosine [extracellular space] + H+ [extracellular space] -> Deoxyinosine [cytosol] + H+ [cytosol]
   Genes: 862962.26.peg.1026

36. deoxyuridine transport in via proton symport
   Deoxyuridine [extracellular space] + H+ [extracellular space] -> Deoxyuridine [cytosol] + H+ [cytosol]
   Genes: 862962.26.peg.1026

37. D-Lactate Transport via Proton Symport
   H+ [extracellular space] + (R)-lactate [extracellular space] <-> H+ [cytosol] + (R)-lactate [cytosol]

38. iron (II) transport via ABC system
   ATP [cytosol] + Fe2+ [extracellular space] + H2O [cytosol] -> ADP [cytosol] + Fe2+ [cytosol] + H+ [cytosol] + phosphate [cytosol]
   Genes: 862962.26.peg.1430

39. iron (III) transport via ABC system, EC 3.6.3.30
   ATP [cytosol] + Fe3+ [extracellular space] + H2O [cytosol] -> ADP [cytosol] + Fe3+ [cytosol] + H+ [cytosol] + phosphate [cytosol]

40. iron (III) dicitrate transport via ABC system
   ATP [cytosol] + 2 Citrate [extracellular space] + Fe3+ [extracellular space] + H2O [cytosol] -> ADP [cytosol] + 2 Citrate [cytosol] + Fe3+ [cytosol] + H+ [cytosol] + phosphate [cytosol]
   Genes: 862962.26.peg.1266 or 862962.26.peg.1809

41. formate transport in via proton symport
   Formate [extracellular space] + H+ [extracellular space] <-> Formate [cytosol] + H+ [cytosol]

42. D-fructose transport in via proton symport reversible
   D-Fructose [extracellular space] + H+ [extracellular space] <-> D-Fructose [cytosol] + H+ [cytosol]

43. galacturonate transport in via proton symport
   D-Galacturonate [cytosol] + H+ [cytosol] <-> D-Galacturonate [extracellular space] + H+ [extracellular space]
   Genes: 862962.26.peg.885

44. D-galactose transport via ABC system, EC 3.6.3.17
   ATP [cytosol] + D-Galactose [extracellular space] + H2O [cytosol] -> ADP [cytosol] + D-Galactose [cytosol] + H+ [cytosol] + phosphate [cytosol]

45. D-Galactose Transport via Proton Symport
   D-Galactose [extracellular space] + 2 H+ [extracellular space] <-> D-Galactose [cytosol] + 2 H+ [cytosol]
   Genes: 862962.26.peg.4690

46. glucosamine transport (proton symport)
   D-Glucosamine [extracellular space] + H+ [extracellular space] <-> D-Glucosamine [cytosol] + H+ [cytosol]

47. gbbtn[c] ABC transport
   ATP [cytosol] + gamma-butyrobetaine [extracellular space] + H2O [cytosol] -> ADP [cytosol] + gamma-butyrobetaine [cytosol] + H+ [cytosol] + phosphate [cytosol]
   Genes: 862962.26.peg.3304 and 862962.26.peg.3306 and 862962.26.peg.3305

48. Glycoaldehydye reversible transport
   glycolaldehyde [extracellular space] <-> glycolaldehyde [cytosol]

49. glucuronate transport in via proton symport
   D-glucuronate [extracellular space] + H+ [extracellular space] <-> D-glucuronate [cytosol] + H+ [cytosol]
   Genes: 862962.26.peg.885

50. D-glucose transport via ABC system, EC 3.6.3.17
   ATP [cytosol] + D-glucose [extracellular space] + H2O [cytosol] -> ADP [cytosol] + D-glucose [cytosol] + H+ [cytosol] + phosphate [cytosol]

51. Glycine betaine transport via ABC system
   ATP [cytosol] + glycine betaine [extracellular space] + H2O [cytosol] -> ADP [cytosol] + glycine betaine [cytosol] + H+ [cytosol] + phosphate [cytosol]
   Genes: (862962.26.peg.3304 and 862962.26.peg.3306 and 862962.26.peg.3305) or 862962.26.peg.3306

52. Guanosine Transport in via Proton Symport Reversible
   Guanosine [extracellular space] + H+ [extracellular space] <-> Guanosine [cytosol] + H+ [cytosol]
   Genes: 862962.26.peg.1026

53. H2O Transport via Diffusion
   H2O [extracellular space] <-> H2O [cytosol]

54. h2s transport (diffusion)
   Hydrogen sulfide [extracellular space] <-> Hydrogen sulfide [cytosol]

55. hydrogen transport
   Hydrogen [cytosol] <-> Hydrogen [extracellular space]

56. Fatty Acid Transport via Diffusion
   Hexadecanoate (n-C16:0) [extracellular space] <-> Hexadecanoate (n-C16:0) [cytosol]

57. Heme transport via ABC system, EC 3.6.3.41
   ATP [cytosol] + H2O [cytosol] + Protoheme [extracellular space] -> ADP [cytosol] + H+ [cytosol] + Protoheme [cytosol] + phosphate [cytosol]

58. Mercury (Hg+2) ABC transporter
   ATP [cytosol] + H2O [cytosol] + Hg2+ [cytosol] -> ADP [cytosol] + H+ [cytosol] + Hg2+ [extracellular space] + phosphate [cytosol]
   Genes: 862962.26.peg.2190 or 862962.26.peg.1312

59. Indole transport via proton symport, reversible
   H+ [extracellular space] + Indole [extracellular space] <-> H+ [cytosol] + Indole [cytosol]

60. Inosine Transport in via Proton Symport, Reversible
   H+ [extracellular space] + Inosine [extracellular space] <-> H+ [cytosol] + Inosine [cytosol]
   Genes: 862962.26.peg.1026

61. Isobutyrate transport via proton symport
   H+ [extracellular space] + Isobutyrate, 2-Methylpropanoate [extracellular space] <-> H+ [cytosol] + Isobutyrate, 2-Methylpropanoate [cytosol]

62. Isocaproate transport via proton symport
   H+ [extracellular space] + Isocaproate [extracellular space] <-> H+ [cytosol] + Isocaproate [cytosol]

63. Isovalerate transport via proton symport
   H+ [extracellular space] + Isovalerate, 3-Methylbutanoate [extracellular space] <-> H+ [cytosol] + Isovalerate, 3-Methylbutanoate [cytosol]

64. lactose transport via ABC system (import)
   ATP [cytosol] + H2O [cytosol] + Lactose [extracellular space] -> ADP [cytosol] + H+ [cytosol] + Lactose [cytosol] + phosphate [cytosol]

65. L-leucine reversible transport via proton symport
   H+ [extracellular space] + L-leucine [extracellular space] <-> H+ [cytosol] + L-leucine [cytosol]

66. L-lysine transport out via proton antiport reversible
   H+ [extracellular space] + L-lysinium(1+) [cytosol] <-> H+ [cytosol] + L-lysinium(1+) [extracellular space]
   Genes: 862962.26.peg.1324

67. L-Lactate Reversible Transport via Proton Symport
   H+ [extracellular space] + (S)-lactate [extracellular space] <-> H+ [cytosol] + (S)-lactate [cytosol]
   Genes: 862962.26.peg.1629

68. Maltotriose transport via ABC system, EC 3.6.3
   ATP [cytosol] + H2O [cytosol] + maltotriose [extracellular space] -> ADP [cytosol] + H+ [cytosol] + maltotriose [cytosol] + phosphate [cytosol]

69. maltose transport via ABC system, EC 3.6.3.19
   ATP [cytosol] + H2O [cytosol] + Maltose [extracellular space] -> ADP [cytosol] + H+ [cytosol] + Maltose [cytosol] + phosphate [cytosol]

70. mannotriose transport via ABC transporter
   ATP [cytosol] + H2O [cytosol] + mannotriose (beta-1,4) [extracellular space] -> ADP [cytosol] + H+ [cytosol] + mannotriose (beta-1,4) [cytosol] + phosphate [cytosol]

71. mannose transport via ABC transporter
   ATP [cytosol] + H2O [cytosol] + D-Mannose [extracellular space] -> ADP [cytosol] + H+ [cytosol] + D-Mannose [cytosol] + phosphate [cytosol]

72. melibiose transport via ABC system (import)
   ATP [cytosol] + H2O [cytosol] + Melibiose [extracellular space] -> ADP [cytosol] + H+ [cytosol] + Melibiose [cytosol] + phosphate [cytosol]

73. L-methionine-S-oxide reductase, reversible
   L-Methionine Sulfoxide + Reduced thioredoxin <-> H2O + L-methionine + Oxidized thioredoxin  (cytosol)
   Genes: 862962.26.peg.3532

74. manganese transport in via proton symport
   H+ [extracellular space] + Mn2+ [extracellular space] -> H+ [cytosol] + Mn2+ [cytosol]
   Genes: 862962.26.peg.2653

75. Nicotinic acid transport by proton symport reversible
   H+ [cytosol] + Nicotinate [cytosol] <-> H+ [extracellular space] + Nicotinate [extracellular space]

76. Sodium Proton Antiporter (H:Na Is 1:1)
   H+ [extracellular space] + Sodium [cytosol] <-> H+ [cytosol] + Sodium [extracellular space]
   Genes: (862962.26.peg.459) or 862962.26.peg.2646 or 862962.26.peg.459

77. Transport of Ammonium ion
   Ammonium [extracellular space] <-> Ammonium [cytosol]

78. O2 Transport (Diffusion)
   O2 [extracellular space] <-> O2 [cytosol]

79. Fatty Acid Transport via Diffusion
   octadecanoate (n-C18:0) [extracellular space] <-> octadecanoate (n-C18:0) [cytosol]

80. orntithine reversible transport in via proton symport
   H+ [extracellular space] + Ornithine [extracellular space] <-> H+ [cytosol] + Ornithine [cytosol]

81. phenylacetate transport in via proton symporter
   H+ [extracellular space] + phenylacetate [extracellular space] <-> H+ [cytosol] + phenylacetate [cytosol]

82. Lead (Pb+2) ABC transporter
   ATP [cytosol] + H2O [cytosol] + Lead [cytosol] -> ADP [cytosol] + H+ [cytosol] + Lead [extracellular space] + phosphate [cytosol]
   Genes: 862962.26.peg.2190 or 862962.26.peg.1312

83. L-phenylalanine reversible transport via proton symport
   H+ [extracellular space] + L-phenylalanine [extracellular space] <-> H+ [cytosol] + L-phenylalanine [cytosol]

84. phosphate transport via ABC system, EC 3.6.3.27
   ATP [cytosol] + H2O [cytosol] + phosphate [extracellular space] -> ADP [cytosol] + H+ [cytosol] + 2 phosphate [cytosol]
   Genes: 862962.26.peg.2862 and 862962.26.peg.2864 and 862962.26.peg.2863 and 862962.26.peg.2865

85. Transport of Orthophosphate
   H+ [extracellular space] + phosphate [extracellular space] <-> H+ [cytosol] + phosphate [cytosol]
   Genes: 862962.26.peg.3673

86. PIt7ir
   3 Sodium [extracellular space] + phosphate [extracellular space] -> 3 Sodium [cytosol] + phosphate [cytosol]
   Genes: 862962.26.peg.4420

87. Propionate transport via proton symport reversible
   H+ [cytosol] + propionate [cytosol] <-> H+ [extracellular space] + propionate [extracellular space]

88. Diphosphate export via proton symport
   H+ [cytosol] + Diphosphate [cytosol] -> H+ [extracellular space] + Diphosphate [extracellular space]
   Genes: 862962.26.peg.3673

89. proline transporter
   Sodium [extracellular space] + L-proline [extracellular space] <-> Sodium [cytosol] + L-proline [cytosol]
   Genes: 862962.26.peg.3138

90. Transport of Pyridoxamine via Diffusion
   Pyridoxamine [extracellular space] <-> Pyridoxamine [cytosol]
   Genes: 862962.26.peg.3538

91. Transport of Pyridoxine via Diffusion
   Pyridoxine [extracellular space] <-> Pyridoxine [cytosol]
   Genes: 862962.26.peg.3538

92. Transport of Pyridoxal
   Pyridoxal [extracellular space] <-> Pyridoxal [cytosol]
   Genes: 862962.26.peg.3538

93. Ubiquinone-8 uptake via ABC transporter
   ATP [cytosol] + H2O [cytosol] + Ubiquinone-8 [extracellular space] -> ADP [cytosol] + H+ [cytosol] + phosphate [cytosol] + Ubiquinone-8 [cytosol]

94. raffinose transport via ABC system (import)
   ATP [cytosol] + H2O [cytosol] + Raffinose [extracellular space] -> ADP [cytosol] + H+ [cytosol] + phosphate [cytosol] + Raffinose [cytosol]

95. L-serine reversible transport via proton symport
   H+ [extracellular space] + L-serine [extracellular space] <-> H+ [cytosol] + L-serine [cytosol]

96. Siroheme transport via ABC system
   ATP [cytosol] + H2O [cytosol] + Siroheme [extracellular space] -> ADP [cytosol] + H+ [cytosol] + phosphate [cytosol] + Siroheme [cytosol]

97. sulfate transport in via proton symport
   H+ [extracellular space] + sulfate [extracellular space] <-> H+ [cytosol] + sulfate [cytosol]
   Genes: 862962.26.peg.19 or 862962.26.peg.1684

98. spermidine transport via ABC system, EC 3.6.3.31
   ATP [cytosol] + H2O [cytosol] + Spermidine [extracellular space] -> ADP [cytosol] + H+ [cytosol] + phosphate [cytosol] + Spermidine [cytosol]
   Genes: 862962.26.peg.2829 and 862962.26.peg.2827 and 862962.26.peg.2828 and 862962.26.peg.2826

99. stachyose transport via ABC system (import)
   ATP [cytosol] + H2O [cytosol] + Stachyose [extracellular space] -> ADP [cytosol] + H+ [cytosol] + phosphate [cytosol] + Stachyose [cytosol]

100. succinate transport via proton symport
   H+ [extracellular space] + Succinate [extracellular space] <-> H+ [cytosol] + Succinate [cytosol]

101. sucrose transport in via proton symport
   H+ [extracellular space] + Sucrose [extracellular space] -> H+ [cytosol] + Sucrose [cytosol]

102. Thymidine Transport in via Proton Symport Reversible
   H+ [extracellular space] + Thymidine [extracellular space] <-> H+ [cytosol] + Thymidine [cytosol]
   Genes: 862962.26.peg.1026

103. L-threonine reversible transport via proton symport
   H+ [extracellular space] + L-threonine [extracellular space] <-> H+ [cytosol] + L-threonine [cytosol]

104. L-tryptophan reversible transport via proton symport
   H+ [extracellular space] + L-tryptophan [extracellular space] <-> H+ [cytosol] + L-tryptophan [cytosol]

105. Tetradecanoate (Transport)
   tetradecanoate (n-C14:0) [extracellular space] <-> tetradecanoate (n-C14:0) [cytosol]

106. uracil transport in via proton symport
   H+ [extracellular space] + uracil [extracellular space] -> H+ [cytosol] + uracil [cytosol]
   Genes: 862962.26.peg.2304

107. Urea Transport via Facilitate Diffusion
   Urea [extracellular space] <-> Urea [cytosol]
   Genes: 862962.26.peg.1916

108. Uridine Transport in via Proton Symport Reversible
   H+ [extracellular space] + Uridine [extracellular space] <-> H+ [cytosol] + Uridine [cytosol]
   Genes: 862962.26.peg.1026

109. L-valine reversible transport via proton symport
   H+ [extracellular space] + L-valine [extracellular space] <-> H+ [cytosol] + L-valine [cytosol]

110. xanthine transport in via proton symport
   H+ [extracellular space] + Xanthine [extracellular space] -> H+ [cytosol] + Xanthine [cytosol]
   Genes: 862962.26.peg.3538

111. D-xylose transport via ABC system
   ATP [cytosol] + H2O [cytosol] + aldehydo-D-xylose [extracellular space] -> ADP [cytosol] + H+ [cytosol] + phosphate [cytosol] + aldehydo-D-xylose [cytosol]

112. D-Xylose Reversible Transport
   aldehydo-D-xylose [extracellular space] <-> aldehydo-D-xylose [cytosol]
   Genes: (862962.26.peg.2420) or 862962.26.peg.4690

113. Major Facilitator(MFS) TCDB:2.A.1.14.6
   Chloride [extracellular space] <-> Chloride [cytosol]
   Genes: 862962.26.peg.3898

114. Transport of 4-Aminobutyrate  via Proton Symport, Reversible
   4-Aminobutanoate [extracellular space] + H+ [extracellular space] <-> 4-Aminobutanoate [cytosol] + H+ [cytosol]

115. 4-aminobutyrate/glutamate antiport
   4-Aminobutanoate [cytosol] + L-glutamate(1-) [extracellular space] <-> 4-Aminobutanoate [extracellular space] + L-glutamate(1-) [cytosol]
   Genes: 862962.26.peg.550

116. Copper transport via ABC system, EC 3.6.3.4
   ATP [cytosol] + Cu2+ [extracellular space] + H2O [cytosol] -> ADP [cytosol] + Cu2+ [cytosol] + H+ [cytosol] + phosphate [cytosol]
   Genes: 862962.26.peg.2190 or 862962.26.peg.1312

117. Copper export via ATPase, EC 3.6.3, 3.6.3.4
   ATP [cytosol] + Cu2+ [cytosol] + H2O [cytosol] -> ADP [cytosol] + Cu2+ [extracellular space] + H+ [cytosol] + phosphate [cytosol]
   Genes: 862962.26.peg.2190 or 862962.26.peg.1312

118. magnesium transport via ABC system, EC 3.6.3.2
   ATP [cytosol] + H2O [cytosol] + magnesium [extracellular space] -> ADP [cytosol] + H+ [cytosol] + magnesium [cytosol] + phosphate [cytosol]

119. magnesium transport in/out via permease (no H+)
   magnesium [cytosol] <-> magnesium [extracellular space]
   Genes: 862962.26.peg.294 or 862962.26.peg.1299

120. Putrescine-ABC transport, EC 3.6.3.31
   ATP [cytosol] + H2O [cytosol] + Putrescine [extracellular space] -> ADP [cytosol] + H+ [cytosol] + phosphate [cytosol] + Putrescine [cytosol]
   Genes: 862962.26.peg.2829 and 862962.26.peg.2827 and 862962.26.peg.2828 and 862962.26.peg.2826

121. putrescine excretion (cytosol to extracellular)
   Putrescine [cytosol] -> Putrescine [extracellular space]

Genes: 862962.26.peg.1026, 862962.26.peg.2351, 862962.26.peg.2350, 862962.26.peg.4690, 862962.26.peg.3304, 862962.26.peg.3306, 862962.26.peg.3305, 862962.26.peg.2567, 862962.26.peg.2190, 862962.26.peg.1312, 862962.26.peg.2789, 862962.26.peg.294, 862962.26.peg.1299, 862962.26.peg.3287, 862962.26.peg.3286, 862962.26.peg.1430, 862962.26.peg.1266, 862962.26.peg.1809, 862962.26.peg.885, 862962.26.peg.550, 862962.26.peg.591, 862962.26.peg.593, 862962.26.peg.592, 862962.26.peg.631, 862962.26.peg.872, 862962.26.peg.3022, 862962.26.peg.1276, 862962.26.peg.1277, 862962.26.peg.873, 862962.26.peg.1324, 862962.26.peg.1629, 862962.26.peg.3532, 862962.26.peg.2653, 862962.26.peg.459, 862962.26.peg.2646, 862962.26.peg.2862, 862962.26.peg.2864, 862962.26.peg.2863, 862962.26.peg.2865, 862962.26.peg.3673, 862962.26.peg.4420, 862962.26.peg.3138, 862962.26.peg.2829, 862962.26.peg.2827, 862962.26.peg.2828, 862962.26.peg.2826, 862962.26.peg.3538, 862962.26.peg.19, 862962.26.peg.1684, 862962.26.peg.2304, 862962.26.peg.1916, 862962.26.peg.2420, 862962.26.peg.77, 862962.26.peg.78, 862962.26.peg.721, 862962.26.peg.3898

Subsystem: Transport, extracellular